# 2-Acyl-sn-glycero-3-phosphoethanolamine (N-C14:0) metabolism (SMP0701596)

Organism: Veillonella dispar ATCC 17748
Category: Metabolite Pathway / Metabolic
Propagated by homology from SMP0653515

## Summary
The metabolism of 1-Acyl-sn-glycero-3-phosphoethanolamine compounds represents a tightly coordinated sequence of biosynthetic and degradative processes that connect lipid metabolism with central carbon pathways such as glycolysis. The pathway typically begins with the formation of glycerol 3-phosphate, generated through the NADPH-dependent reduction of dihydroxyacetone phosphate (DHAP) by glycerol-3-phosphate dehydrogenase, linking the lipid pathway to glycolytic intermediates. This glycerol 3-phosphate then serves as a foundational scaffold for phospholipid biosynthesis. In the first acylation step, glycerol-3-phosphate acyltransferase transfers an acyl group from a corresponding acyl-CoA (such as lauroyl-, myristoyl-, or palmitoyl-CoA) to the sn-1 position, producing a lysophosphatidic acid (LysoPA) species. A second acyl chain, typically unsaturated, is added at the sn-2 position by 1-acylglycerol-3-phosphate O-acyltransferase, forming a fully acylated phosphatidic acid (PA). This PA is then activated by CDP-diglyceride synthetase using cytidine triphosphate (CTP) to yield CDP-diacylglycerol (CDP-DG), a key intermediate in the biosynthesis of phospholipids. Through the action of phosphatidylserine synthase, L-serine is incorporated to form phosphatidylserine (PS), which is subsequently decarboxylated by phosphatidylserine decarboxylase to produce phosphatidylethanolamine (PE). This PE can then undergo N-acylation of its ethanolamine headgroup, catalyzed by phospholipase A1, which transfers an additional acyl group (often saturated) from an acyl-CoA to form 1-Acyl-sn-glycero-3-phosphoethanolamine (N-acyl-PE). At this point, the N-acyl-PE molecule may function as a membrane-associated signaling or structural lipid. However, it can also be routed back into central metabolism. Glycerophosphoryl diester phosphodiesterase hydrolyzes the compound to yield 1-acyl-sn-glycerol 3-phosphate, ethanolamine, and a proton. The liberated ethanolamine is further catabolized by ethanolamine ammonia-lyase, which converts it into acetaldehyde and ammonia. Acetaldehyde is then oxidized by acetaldehyde dehydrogenase in the presence of NAD⁺ and Coenzyme A to form acetyl-CoA, a core metabolic intermediate that feeds directly into the TCA cycle or glycolysis via the acetyl-CoA.